Drug metabolism - other enzymes in Vibrio cholerae serotype O1 (strain ATCC 39541 / Ogawa 395 / O395)
Subsystem of Path2Models BMID000000141878, a genome-scale metabolic model of Vibrio cholerae serotype O1 (strain ATCC 39541 / Ogawa 395 / O395). It holds 1 reaction and 1 gene.
The model assigns no subsystems; reactions are grouped by the KEGG pathway of their KEGG reaction, so a group may be only a fragment of its pathway. Arrows are two-way because the pipeline did not curate directions.

- H(+) + 6-methylthiopurine + S-adenosyl-L-homocysteine <-> purine-6-thiol + S-adenosyl-L-methionine in the intracellular. S-Adenosyl-L-methionine:thiopurine S-methyltransferase (EC 2.1.1.67), encoded by MetaCyc_GI4W_939_MONOMER. KEGG R03701, R08236.